Purine metabolism - Chlamydia pneumoniae J138
KEGG pathway cpj00230
Organism: Chlamydia pneumoniae J138 (Prokaryotes > Bacteria > Chlamydiota > Chlamydia)
Projected from a reference pathway through KEGG orthologs, so not all of it need apply to this organism.
Class: Metabolism > Nucleotide metabolism

Guanine ribonucleotide biosynthesis, IMP => GDP,GTP (module M00050, complete in this genome):
1) IMP => Xanthosine 5'-phosphate. IMP + NAD+ + H2O <=> Xanthosine 5'-phosphate + NADH + H+ (R01130, EC 1.1.1.205). Catalysed by IMP dehydrogenase: guaB.
2) Xanthosine 5'-phosphate => GMP. ATP + Xanthosine 5'-phosphate + Ammonia <=> AMP + Diphosphate + GMP (R01230, EC 6.3.5.2). Catalysed by GMP synthase (glutamine-hydrolysing): guaA. Alternatively: ATP + Xanthosine 5'-phosphate + L-Glutamine + H2O <=> AMP + Diphosphate + GMP + L-Glutamate (R01231, EC 6.3.5.2). Catalysed by GMP synthase (glutamine-hydrolysing): guaA.
3) GMP <=> GDP. ATP + GMP <=> ADP + GDP (R00332, EC 2.7.4.8). Catalysed by guanylate kinase: gmk.
4) GDP <=> GTP. ATP + GDP <=> ADP + GTP (R00330, EC 2.7.4.6). Catalysed by nucleoside-diphosphate kinase: ndk.

Deoxyribonucleotide biosynthesis, ADP/GDP/CDP/UDP => dATP/dGTP/dCTP/dUTP (module M00053, complete in this genome):
1) ADP => dADP. dADP + Thioredoxin disulfide + H2O <=> Thioredoxin + ADP (R02017, EC 1.17.4.1). Catalysed by ribonucleoside-diphosphate reductase alpha chain: nrdA; ribonucleoside-diphosphate reductase beta chain: nrdB.
2) dADP <=> dATP. ATP + dADP <=> ADP + dATP (R01137, EC 2.7.4.6). Catalysed by nucleoside-diphosphate kinase: ndk.
3) New starting compound: GDP => dGDP. dGDP + Thioredoxin disulfide + H2O <=> GDP + Thioredoxin (R02019, EC 1.17.4.1). Catalysed by ribonucleoside-diphosphate reductase alpha chain: nrdA; ribonucleoside-diphosphate reductase beta chain: nrdB.
4) dGDP <=> dGTP. ATP + dGDP <=> ADP + dGTP (R01857, EC 2.7.4.6). Catalysed by nucleoside-diphosphate kinase: ndk.
5) New starting compound: CDP => dCDP. dCDP + Thioredoxin disulfide + H2O <=> Thioredoxin + CDP (R02024, EC 1.17.4.1). Catalysed by ribonucleoside-diphosphate reductase alpha chain: nrdA; ribonucleoside-diphosphate reductase beta chain: nrdB.
6) dCDP => dCTP. ATP + dCDP <=> ADP + dCTP (R02326, EC 2.7.4.6). Catalysed by nucleoside-diphosphate kinase: ndk.
7) New starting compound: UDP => dUDP. dUDP + Thioredoxin disulfide + H2O <=> Thioredoxin + UDP (R02018, EC 1.17.4.1). Catalysed by ribonucleoside-diphosphate reductase alpha chain: nrdA; ribonucleoside-diphosphate reductase beta chain: nrdB.
8) dUDP => dUTP. ATP + dUDP <=> ADP + dUTP (R02331, EC 2.7.4.6). Catalysed by nucleoside-diphosphate kinase: ndk.

Adenine ribonucleotide degradation, AMP => Urate (module M00958, partly present):
1) AMP => IMP. Reaction R00181. No gene is listed for this step.
2) IMP => Inosine. IMP + H2O <=> Inosine + Orthophosphate (R01126, EC 3.1.3.5). Catalysed by 5'/3'-nucleotidase: surE.
3) From the substrate of step 1: AMP => Adenosine. AMP + H2O <=> Adenosine + Orthophosphate (R00183, EC 3.1.3.5). Catalysed by 5'/3'-nucleotidase: surE.
4) Adenosine => Inosine. Adenosine + H2O <=> Inosine + Ammonia (R01560, EC 3.5.4.4). Catalysed by purine-nucleoside/S-methyl-5'-thioadenosine phosphorylase / adenosine deaminase: CPj0374.
5) Inosine <=> Hypoxanthine. Inosine + Orthophosphate <=> Hypoxanthine + alpha-D-Ribose 1-phosphate (R01863, EC 2.4.2.1). Catalysed by purine-nucleoside/S-methyl-5'-thioadenosine phosphorylase / adenosine deaminase: CPj0374.
6) Hypoxanthine => Xanthine. Reaction R01768 or R01769. No gene is listed for this step.
7) Xanthine => Urate. Reaction R02103 or R02107. No gene is listed for this step.

Adenine ribonucleotide biosynthesis, IMP => ADP,ATP (module M00049, partly present):
1) IMP => N6-(1,2-Dicarboxyethyl)-AMP. Reaction R01135. No gene is listed for this step.
2) N6-(1,2-Dicarboxyethyl)-AMP => AMP. Reaction R01083. No gene is listed for this step.
3) AMP <=> ADP. ATP + AMP <=> 2 ADP (R00127, EC 2.7.4.3). Catalysed by adenylate kinase: adk.
4) ADP <=> ATP. ATP + NDP <=> ADP + Nucleoside triphosphate (R00331, EC 2.7.4.6). Catalysed by nucleoside-diphosphate kinase: ndk.

Guanine ribonucleotide degradation, GMP => Urate (module M00959, partly present):
1) GMP => Guanosine. GMP + H2O <=> Guanosine + Orthophosphate (R01227, EC 3.1.3.5). Catalysed by 5'/3'-nucleotidase: surE.
2) Guanosine <=> Guanine. Guanosine + Orthophosphate <=> Guanine + alpha-D-Ribose 1-phosphate (R02147, EC 2.4.2.1). Catalysed by purine-nucleoside/S-methyl-5'-thioadenosine phosphorylase / adenosine deaminase: CPj0374.
3) Guanine => Xanthine. Reaction R01676. No gene is listed for this step.
4) Xanthine => Urate. Reaction R02103 or R02107. No gene is listed for this step.

Further reactions:
  AMP => Adenine. AMP + H2O <=> Adenine + D-Ribose 5-phosphate (R00182, EC 3.2.2.4). Catalysed by AMP nucleosidase: amn.
  dAMP <=> dADP. ATP + dAMP <=> ADP + dADP (R01547, EC 2.7.4.3). Catalysed by adenylate kinase: adk.
  dAMP <=> Deoxyadenosine. dAMP + H2O <=> Deoxyadenosine + Orthophosphate (R02088, EC 3.1.3.5). Catalysed by 5'/3'-nucleotidase: surE.
  Adenosine <=> Adenine. Adenosine + Orthophosphate <=> Adenine + alpha-D-Ribose 1-phosphate (R01561, EC 2.4.2.1). Catalysed by purine-nucleoside/S-methyl-5'-thioadenosine phosphorylase / adenosine deaminase: CPj0374.
  Xanthosine 5'-phosphate => Xanthosine. Xanthosine 5'-phosphate + H2O <=> Xanthosine + Orthophosphate (R02719, EC 3.1.3.5). Catalysed by 5'/3'-nucleotidase: surE.
  dGTP => dGMP. dGTP + H2O <=> dGMP + Diphosphate (R01855, EC 3.6.1.-). Catalysed by XTP/dITP diphosphohydrolase: yggV.
  dGMP <=> Deoxyguanosine. dGMP + H2O <=> Deoxyguanosine + Orthophosphate (R01968, EC 3.1.3.5). Catalysed by 5'/3'-nucleotidase: surE.
  dGMP <=> dGDP. ATP + dGMP <=> ADP + dGDP (R02090, EC 2.7.4.8). Catalysed by guanylate kinase: gmk.
  dZMP => dZDP. dZMP + ATP <=> dZDP + ADP (R12852, EC 2.7.4.8). Catalysed by guanylate kinase: gmk.
  dZDP => dZTP. dZDP + ATP <=> dZTP + ADP (R12853, EC 2.7.4.6). Catalysed by nucleoside-diphosphate kinase: ndk.
  IDP <=> ITP. ATP + IDP <=> ADP + ITP (R00722, EC 2.7.4.6). Catalysed by nucleoside-diphosphate kinase: ndk.
  ITP => IMP. ITP + H2O <=> IMP + Diphosphate (R00720, EC 3.6.1.66). Catalysed by XTP/dITP diphosphohydrolase: yggV.
  XTP => Xanthosine 5'-phosphate. XTP + H2O <=> Xanthosine 5'-phosphate + Diphosphate (R02720, EC 3.6.1.66). Catalysed by XTP/dITP diphosphohydrolase: yggV.
  dIDP <=> dITP. ATP + dIDP <=> ADP + dITP (R03530, EC 2.7.4.6). Catalysed by nucleoside-diphosphate kinase: ndk.
  dITP => 2'-Deoxyinosine 5'-phosphate. dITP + H2O <=> 2'-Deoxyinosine 5'-phosphate + Diphosphate (R03531, EC 3.6.1.66). Catalysed by XTP/dITP diphosphohydrolase: yggV.
  3'-AMP => Adenosine. 3'-AMP + H2O <=> Adenosine + Orthophosphate (R01562, EC 3.1.3.6). Catalysed by 5'/3'-nucleotidase: surE.
  Guanosine 3'-phosphate => Guanosine. Guanosine 3'-phosphate + H2O <=> Guanosine + Orthophosphate (R02148, EC 3.1.3.6). Catalysed by 5'/3'-nucleotidase: surE.

Modules complete in this genome:
  Guanine ribonucleotide biosynthesis, IMP => GDP,GTP (M00050)
  Deoxyribonucleotide biosynthesis, ADP/GDP/CDP/UDP => dATP/dGTP/dCTP/dUTP (M00053)
